One subsystem of AGORA 1.03 Streptococcus thoraltensis DSM 12221, a genome-scale metabolic model of Streptococcus thoraltensis DSM 12221: 6 reactions and 7 genes.

reaction | equation | compartment | EC | gene rule | PMID
Ferroxidase | 4 Fe2+ + 4 H+ + O2 -> 4 Fe3+ + 2 H2O | cytosol | 1.16.3.1 | g.29709.CDS.1120 | -
flavin reductase (NAD) | H+ + NADH + Riboflavin -> NAD+ + Reduced riboflavin | cytosol | 1.5.1.36, 1.5.1.41 | g.29709.CDS.1072 | -
GTP diphosphokinase | ATP + GTP -> AMP + Guanosine 3-diphosphate 5-triphosphate + H+ | cytosol | 2.7.6.5 | g.29709.CDS.1128 or (g.29709.CDS.1906 or g.29709.CDS.989) | -
5-Nucleotidase (dTMP) | H2O + NMN -> phosphate + N-Ribosylnicotinamide | cytosol | 3.1.3.35, 3.1.3.5, 3.1.3.89 | g.29709.CDS.1335 | -
Riboflavin Kinase | ATP + Riboflavin -> ADP + FMN + H+ | cytosol | 2.7.1.26 | 1123318.3.peg.78 | -
FMN Adenylyltransferase | ATP + FMN + H+ -> FAD + Diphosphate | cytosol | 2.7.7.2 | 1123318.3.peg.78 | -

Genes: g.29709.CDS.1120, g.29709.CDS.1072, 1123318.3.peg.78, g.29709.CDS.1128, g.29709.CDS.1906, g.29709.CDS.989, g.29709.CDS.1335

Subsystem: Vitamin B2 metabolism